# Benzoate degradation - Mannheimia varigena USDA-ARS-USMARC-1296
KEGG pathway mvi00362
Organism: Mannheimia varigena USDA-ARS-USMARC-1296 (Prokaryotes > Bacteria > other Gammaproteobacteria > Mannheimia)
Projected from a reference pathway through KEGG orthologs, so not all of it need apply to this organism.
Class: Metabolism > Xenobiotics biodegradation and metabolism

## Reactions
* Cyclohexane-1-carboxylate => trans-4-Hydroxycyclohexanecarboxylate. Cyclohexane-1-carboxylate + 2 Reduced ferredoxin + Oxygen + 2 H+ <=> trans-4-Hydroxycyclohexanecarboxylate + 2 Oxidized ferredoxin + H2O (R13327, EC 1.14.15.40). Catalysed by ferredoxin, 2Fe-2S: X808_13400.
* Acetoacetyl-CoA => Acetyl-CoA. 2 Acetyl-CoA <=> CoA + Acetoacetyl-CoA (R00238, EC 2.3.1.9). Catalysed by acetyl-CoA C-acetyltransferase: X808_6980.
* Glutaconyl-1-CoA => Crotonoyl-CoA. Glutaconyl-1-CoA <=> Crotonoyl-CoA + CO2 (R03028, EC 1.3.8.6, 7.2.4.5). Catalysed by carboxybiotin decarboxylase: X808_3670.
